# Metabolic pathways - Halobaculum sp. CBA1158 (part 5 of 5)
KEGG pathway hacb01100
Organism: Halobaculum sp. CBA1158 (Prokaryotes > Archaea > Methanobacteriota > Halobaculum)
Derived from the reference map by orthology, which does not show that the pathway is active here.

## Further reactions
- dATP <=> dADP. dATP + Pyruvate <=> dADP + Phosphoenolpyruvate (R01138, EC 2.7.1.40). Catalysed by pyruvate kinase: pyk.
- dADP <=> dAMP. ATP + dAMP <=> ADP + dADP (R01547, EC 2.7.4.3). Catalysed by adenylate kinase: Hbl1158_06165; adenylate kinase: Hbl1158_10905.
- dAMP <=> Deoxyadenosine. dAMP + H2O <=> Deoxyadenosine + Orthophosphate (R02088, EC 3.1.3.5). Catalysed by 5'/3'-nucleotidase: surE, Hbl1158_11945.
- Cob(I)yrinate a,c diamide <=> Adenosyl cobyrinate a,c diamide. Cob(I)yrinate a,c diamide + ATP <=> Adenosyl cobyrinate a,c diamide + Triphosphate (R05220, EC 2.5.1.17). Catalysed by cob(I)alamin adenosyltransferase: Hbl1158_04060; cob(I)alamin adenosyltransferase: Hbl1158_02660.
- 1-(5'-Phosphoribosyl)-5-amino-4-imidazolecarboxamide <=> 5-Amino-4-imidazolecarboxyamide. 1-(5'-Phosphoribosyl)-5-amino-4-imidazolecarboxamide + Diphosphate <=> 5-Amino-4-imidazolecarboxyamide + 5-Phospho-alpha-D-ribose 1-diphosphate (R04378, EC 2.4.2.7). Catalysed by adenine phosphoribosyltransferase: Hbl1158_07765.
- 2-Oxobutanoate <=> Propanoyl-CoA. 2 Oxidized ferredoxin + 2-Oxobutanoate + CoA <=> 2 Reduced ferredoxin + Propanoyl-CoA + CO2 + 2 H+ (R01199, EC 1.2.7.1). Catalysed by pyruvate ferredoxin oxidoreductase alpha subunit: Hbl1158_10840; pyruvate ferredoxin oxidoreductase beta subunit: Hbl1158_10845.
- D-Fructose <=> D-Fructose 6-phosphate. ATP + D-Fructose <=> ADP + D-Fructose 6-phosphate (R00760, EC 2.7.1.4). Catalysed by fructokinase: Hbl1158_12195.
- D-Fructose 1-phosphate <=> Glycerone phosphate. D-Fructose 1-phosphate <=> Glycerone phosphate + D-Glyceraldehyde (R02568, EC 4.1.2.13). Catalysed by fructose-bisphosphate aldolase, class I: Hbl1158_11820; fructose-bisphosphate aldolase / 2-amino-3,7-dideoxy-D-threo-hept-6-ulosonate synthase: Hbl1158_05910.
- beta-D-Glucose <=> beta-D-Glucose 6-phosphate. ATP + beta-D-Glucose <=> ADP + beta-D-Glucose 6-phosphate (R01600, EC 2.7.1.2). Catalysed by glucokinase: Hbl1158_04575.
- CMP <=> Cytidine. CMP + H2O <=> Cytidine + Orthophosphate (R00511, EC 3.1.3.5). Catalysed by 5'/3'-nucleotidase: surE, Hbl1158_11945.
- Cytidine <=> Uridine. Cytidine + H2O <=> Uridine + Ammonia (R01878, EC 3.5.4.5). Catalysed by cytidine deaminase: cdd (Hbl1158_10600).
- CMP <=> Cytidine. ATP + Cytidine <=> ADP + CMP (R00513, EC 2.7.1.48). Catalysed by uridine kinase: udk (Hbl1158_09040).
- CMP <=> Cytidine. UTP + Cytidine <=> UDP + CMP (R00516). Catalysed by uridine kinase: udk.
- CMP <=> Cytidine. GTP + Cytidine <=> GDP + CMP (R00517, EC 2.7.1.48). Catalysed by uridine kinase: udk.
- CMP <=> Cytidine. dATP + Cytidine <=> dADP + CMP (R01548). Catalysed by uridine kinase: udk.
- CMP <=> Cytidine. dGTP + Cytidine <=> dGDP + CMP (R02091). Catalysed by uridine kinase: udk.
- CMP <=> Cytidine. dCTP + Cytidine <=> dCDP + CMP (R02371). Catalysed by uridine kinase: udk.
- CMP <=> Cytidine. dUTP + Cytidine <=> dUDP + CMP (R02372). Catalysed by uridine kinase: udk.
- CDP <=> CMP. ATP + CMP <=> ADP + CDP (R00512, EC 2.7.4.25). Catalysed by CMP/dCMP kinase: Hbl1158_12940.
- dUDP <=> dUMP. ATP + dUMP <=> ADP + dUDP (R02098, EC 2.7.4.9). Catalysed by dTMP kinase: tmk.
- (S)-5-Amino-3-oxohexanoic acid <=> L-3-Aminobutyryl-CoA. (S)-5-Amino-3-oxohexanoic acid + Acetyl-CoA <=> L-3-Aminobutyryl-CoA + Acetoacetate (R10564, EC 2.3.1.247). Catalysed by 3-keto-5-aminohexanoate cleavage enzyme: Hbl1158_08250.
- L-Serine <=> 5,10-Methylenetetrahydromethanopterin. L-Serine + 5,6,7,8-Tetrahydromethanopterin <=> 5,10-Methylenetetrahydromethanopterin + Glycine + H2O (R09099, EC 2.1.2.1). Catalysed by glycine hydroxymethyltransferase: Hbl1158_08690.
- Protoporphyrin <=> Magnesium protoporphyrin. ATP + Protoporphyrin + Magnesium cation + H2O <=> ADP + Orthophosphate + Magnesium protoporphyrin + 2 H+ (R03877, EC 6.6.1.1). Catalysed by magnesium chelatase subunit D: Hbl1158_00265.
- Heme <=> Heme O. Heme + H2O + trans,trans-Farnesyl diphosphate <=> Heme O + Diphosphate (R07411, EC 2.5.1.141). Catalysed by heme o synthase: cyoE (Hbl1158_13320).
- Heme O <=> Heme A. Heme O + H2O + 2 Acceptor <=> Heme A + 2 Reduced acceptor (R07412, EC 1.17.99.9). Catalysed by heme a synthase: Hbl1158_07345.
- alpha-D-Ribose 1-phosphate <=> D-Ribose 5-phosphate (R01057, EC 5.4.2.2, 5.4.2.7). Catalysed by phosphomannomutase / phosphoglucomutase: glmM; phosphopentomutase: Hbl1158_12090.
- UMP <=> Uridine. UMP + H2O <=> Uridine + Orthophosphate (R00963, EC 3.1.3.5). Catalysed by 5'/3'-nucleotidase: surE, Hbl1158_11945.
- UMP <=> Uracil. UMP + Diphosphate <=> Uracil + 5-Phospho-alpha-D-ribose 1-diphosphate (R00966, EC 2.4.2.9). Catalysed by uracil phosphoribosyltransferase: upp (Hbl1158_01445).
- UMP <=> Uridine. UTP + Uridine <=> UDP + UMP (R00967). Catalysed by uridine kinase: udk.
- UMP <=> Uridine. GTP + Uridine <=> GDP + UMP (R00968, EC 2.7.1.48). Catalysed by uridine kinase: udk.
- UMP <=> Uridine. ITP + Uridine <=> IDP + UMP (R00970). Catalysed by uridine kinase: udk.
- UMP <=> Uridine. dGTP + Uridine <=> dGDP + UMP (R01880). Catalysed by uridine kinase: udk.
- UMP <=> Uridine. dTTP + Uridine <=> dTDP + UMP (R02097). Catalysed by uridine kinase: udk.
- UMP <=> Uridine. dCTP + Uridine <=> dCDP + UMP (R02327). Catalysed by uridine kinase: udk.
- UMP <=> Uridine. dUTP + Uridine <=> dUDP + UMP (R02332). Catalysed by uridine kinase: udk.
- Riboflavin <=> FMN. CTP + Riboflavin <=> CDP + FMN (R08574, EC 2.7.1.161). Catalysed by riboflavin kinase, archaea type: Hbl1158_05180.
- Thiamin diphosphate <=> Thiamin triphosphate. Thiamin diphosphate + ADP <=> Thiamin triphosphate + AMP (R11319, EC 2.7.4.3). Catalysed by adenylate kinase: Hbl1158_06165.
- Inositol 1-phosphate <=> myo-Inositol. Inositol 1-phosphate + H2O <=> myo-Inositol + Orthophosphate (R01185, EC 3.1.3.25). Catalysed by myo-inositol-1(or 4)-monophosphatase: Hbl1158_08215, Hbl1158_11170, Hbl1158_12530.
- D-Glucuronolactone <=> D-Glucarate. D-Glucuronolactone + NAD+ + 2 H2O <=> D-Glucarate + NADH + H+ (R02957, EC 1.2.1.3). Catalysed by aldehyde dehydrogenase (NAD+): Hbl1158_12165, Hbl1158_15170.
- Adenosyl cobyrinate hexaamide <=> Adenosyl cobinamide. Adenosyl cobyrinate hexaamide + (R)-1-Aminopropan-2-ol <=> Adenosyl cobinamide + H2O (R05226, EC 3.5.1.90). Catalysed by adenosylcobinamide hydrolase: Hbl1158_02665.
- Indole-3-acetaldehyde <=> Indole-3-acetate. Indole-3-acetaldehyde + NAD+ + H2O <=> Indole-3-acetate + NADH + H+ (R02678, EC 1.2.1.3). Catalysed by aldehyde dehydrogenase (NAD+): Hbl1158_12165, Hbl1158_15170.
- (Indol-3-yl)acetamide <=> Indole-3-acetate. (Indol-3-yl)acetamide + H2O <=> Indole-3-acetate + Ammonia (R03096, EC 3.5.1.4). Catalysed by amidase: Hbl1158_15755.
- (Indol-3-yl)acetamide <=> 3-Indoleacetonitrile. (Indol-3-yl)acetamide <=> 3-Indoleacetonitrile + H2O (R04020, EC 4.2.1.84). Catalysed by nitrile hydratase subunit alpha: nthA (Hbl1158_12495); nitrile hydratase subunit beta: nthB (Hbl1158_12490).
- 4-Hydroxybenzoyl-CoA <=> 4-Hydroxybenzoate. 4-Hydroxybenzoyl-CoA + H2O <=> 4-Hydroxybenzoate + CoA (R01301, EC 3.1.2.23). Catalysed by 4-hydroxybenzoyl-CoA thioesterase: Hbl1158_15195, Hbl1158_15290.
- L-Formylkynurenine <=> Formylanthranilate. L-Formylkynurenine + H2O <=> Formylanthranilate + L-Alanine (R03936, EC 3.7.1.3). Catalysed by kynureninase: kynU.
- Anthranilate <=> L-Kynurenine. L-Kynurenine + H2O <=> Anthranilate + L-Alanine (R00987, EC 3.7.1.3). Catalysed by kynureninase: kynU.
- 3-Hydroxyanthranilate <=> Cinnavalininate. 2 3-Hydroxyanthranilate + 4 Oxygen <=> Cinnavalininate + 2 Superoxide + 2 Hydrogen peroxide + 2 H+ (R02670, EC 1.11.1.21). Catalysed by catalase-peroxidase: katG.
- Nicotinate D-ribonucleotide <=> Nicotinate. Nicotinate D-ribonucleotide + Diphosphate + ADP + Orthophosphate <=> Nicotinate + 5-Phospho-alpha-D-ribose 1-diphosphate + ATP + H2O + H+ (R01724, EC 6.3.4.21). Catalysed by nicotinate phosphoribosyltransferase: Hbl1158_14585.
- Nicotinate D-ribonucleotide <=> Nicotinate D-ribonucleoside. Nicotinate D-ribonucleotide + H2O <=> Nicotinate D-ribonucleoside + Orthophosphate (R03346, EC 3.1.3.5). Catalysed by 5'/3'-nucleotidase: surE, Hbl1158_11945.
- NAD+ <=> NADP+. ATP + NAD+ <=> ADP + NADP+ (R00104, EC 2.7.1.23). Catalysed by NAD+ kinase: Hbl1158_04780, Hbl1158_05865.
- dGDP <=> dGTP. dGTP + Pyruvate <=> dGDP + Phosphoenolpyruvate (R01858, EC 2.7.1.40). Catalysed by pyruvate kinase: pyk.
- dCDP <=> dCMP. ATP + dCMP <=> ADP + dCDP (R01665, EC 2.7.4.25). Catalysed by CMP/dCMP kinase: Hbl1158_12940.
- GDP-mannose <=> GDP-L-gulose (R07672, EC 5.1.3.18). Catalysed by GDP-D-mannose 3', 5'-epimerase: Hbl1158_06525.
- GDP-L-gulose <=> GDP-L-galactose (R07673, EC 5.1.3.-). Catalysed by GDP-D-mannose 3', 5'-epimerase: Hbl1158_06525.
- L-Alanine <=> Pyruvate. L-Alanine + NAD+ + H2O <=> Pyruvate + Ammonia + NADH + H+ (R00396, EC 1.4.1.1). Catalysed by alanine dehydrogenase: Hbl1158_00820, Hbl1158_04645.
- 2,3-Dihydroxytoluene <=> 2-Hydroxy-6-keto-2,4-heptadienoate. 2,3-Dihydroxytoluene + Oxygen <=> 2-Hydroxy-6-keto-2,4-heptadienoate (R04089, EC 1.13.11.2). Catalysed by catechol 2,3-dioxygenase: Hbl1158_07430.
- Formate <=> CO2. Formate + NAD+ <=> H+ + CO2 + NADH (R00519, EC 1.17.1.9). Catalysed by formate dehydrogenase major subunit: fdhF (Hbl1158_08810), Hbl1158_13600; formate dehydrogenase iron-sulfur subunit: Hbl1158_13595.
- 4-Guanidinobutanamide <=> 4-Guanidinobutanoate. 4-Guanidinobutanamide + H2O <=> 4-Guanidinobutanoate + Ammonia (R03180, EC 3.5.1.4). Catalysed by amidase: Hbl1158_15755.
- Indole <=> L-Tryptophan. L-Serine + Indole <=> L-Tryptophan + H2O (R00674, EC 4.2.1.20). Catalysed by tryptophan synthase alpha chain: trpA; tryptophan synthase beta chain: trpB.
- D-Glucono-1,5-lactone <=> D-Glucose. D-Glucose + Quinone <=> D-Glucono-1,5-lactone + Hydroquinone (R00305, EC 1.1.5.9). Catalysed by glucose dehydrogenase: Hbl1158_15060.
- O-Phospho-L-serine <=> L-Cysteine. O-Phospho-L-serine + Hydrogen sulfide <=> L-Cysteine + Orthophosphate (R07274, EC 2.5.1.47). Catalysed by cysteine synthase: Hbl1158_09935.
- Thymidine <=> dTMP. ATP + Thymidine <=> ADP + dTMP (R01567, EC 2.7.1.21). Catalysed by thymidine kinase: Hbl1158_08880.
- Thymidine <=> dTMP. dTMP + H2O <=> Thymidine + Orthophosphate (R01569, EC 3.1.3.5). Catalysed by 5'/3'-nucleotidase: surE, Hbl1158_11945.
- 3-Oxopimeloyl-CoA <=> Glutaryl-CoA. 3-Oxopimeloyl-CoA + CoA <=> Glutaryl-CoA + Acetyl-CoA (R05586, EC 2.3.1.16). Catalysed by acetyl-CoA acyltransferase: Hbl1158_14315.
- Biotin <=> Biotinyl-5'-AMP. ATP + Biotin <=> Diphosphate + Biotinyl-5'-AMP (R01074, EC 6.3.4.15). Catalysed by BirA family transcriptional regulator, biotin operon repressor / biotin---[acetyl-CoA-carboxylase] ligase: Hbl1158_08725.
- Biotinyl-5'-AMP <=> Holo-[carboxylase]. Biotinyl-5'-AMP + Apo-[carboxylase] <=> AMP + Holo-[carboxylase] (R05145, EC 6.3.4.15). Catalysed by BirA family transcriptional regulator, biotin operon repressor / biotin---[acetyl-CoA-carboxylase] ligase: Hbl1158_08725.
- HCO3- <=> CO2. HCO3- + H+ <=> CO2 + H2O (R10092, EC 4.2.1.1). Catalysed by carbonic anhydrase: Hbl1158_10745, Hbl1158_12510.
- Maltose <=> D-Glucose. Amylose + n D-Glucose <=> n Maltose (R05196, EC 2.4.1.25). Catalysed by 4-alpha-glucanotransferase: malQ.
- S-Adenosyl-L-homocysteine <=> S-Inosyl-L-homocysteine. S-Adenosyl-L-homocysteine + H2O <=> S-Inosyl-L-homocysteine + Ammonia (R00193, EC 3.5.4.28). Catalysed by 5-methylthioadenosine/S-adenosylhomocysteine deaminase: Hbl1158_01050, Hbl1158_07545.
- 4a-Hydroxytetrahydrobiopterin <=> Dihydrobiopterin. 4a-Hydroxytetrahydrobiopterin <=> Dihydrobiopterin + H2O (R04734, EC 4.2.1.96). Catalysed by 4a-hydroxytetrahydrobiopterin dehydratase: Hbl1158_13430.
- Tetrahydrobiopterin <=> 7,8-Dihydrobiopterin. Tetrahydrobiopterin + NADP+ <=> 7,8-Dihydrobiopterin + NADPH + H+ (R11765, EC 1.5.1.3). Catalysed by dihydrofolate reductase: Hbl1158_09585, Hbl1158_11530.
- Molybdoenzyme molybdenum cofactor <=> Guanylyl molybdenum cofactor. Molybdoenzyme molybdenum cofactor + GTP <=> Guanylyl molybdenum cofactor + Diphosphate (R11581, EC 2.7.7.77). Catalysed by molybdenum cofactor guanylyltransferase: Hbl1158_13670.
- gamma-L-Glutamyl-L-cysteine <=> Bis-gamma-glutamylcystine. 2 gamma-L-Glutamyl-L-cysteine + NADP+ <=> Bis-gamma-glutamylcystine + NADPH + H+ (R02742, EC 1.8.1.13). Catalysed by bis-gamma-glutamylcystine reductase: Hbl1158_04895.
- Propanoate <=> Propanoyl-CoA. ATP + Propanoate + CoA <=> ADP + Orthophosphate + Propanoyl-CoA (R00920, EC 6.2.1.13). Catalysed by acetate---CoA ligase (ADP-forming) subunit alpha: Hbl1158_15205; acetate---CoA ligase (ADP-forming) subunit beta: Hbl1158_15200; acetate---CoA ligase (ADP-forming): Hbl1158_16100.
- Propanoate <=> Propanoyl-CoA. ATP + Propanoate + CoA <=> AMP + Diphosphate + Propanoyl-CoA (R00925, EC 6.2.1.1). Catalysed by acetyl-CoA synthetase: acs, Hbl1158_10625, Hbl1158_12380.
- myo-Inositol 4-phosphate <=> myo-Inositol. myo-Inositol 4-phosphate + H2O <=> myo-Inositol + Orthophosphate (R01186, EC 3.1.3.25). Catalysed by myo-inositol-1(or 4)-monophosphatase: Hbl1158_08215, Hbl1158_11170, Hbl1158_12530.
- 4-Aminobutyraldehyde <=> 4-Aminobutanoate. 4-Aminobutyraldehyde + NADP+ + H2O <=> 4-Aminobutanoate + NADPH + H+ (R01986, EC 1.2.1.3). Catalysed by aldehyde dehydrogenase (NAD+): Hbl1158_12165, Hbl1158_15170.
- 4-Aminobutyraldehyde <=> 4-Aminobutanoate. 4-Aminobutyraldehyde + NAD+ + H2O <=> 4-Aminobutanoate + NADH + H+ (R02549, EC 1.2.1.3). Catalysed by aldehyde dehydrogenase (NAD+): Hbl1158_12165, Hbl1158_15170.
- 3,4-Dihydroxymandelaldehyde <=> 3,4-Dihydroxyphenylethyleneglycol. 3,4-Dihydroxyphenylethyleneglycol + NAD+ <=> 3,4-Dihydroxymandelaldehyde + NADH + H+ (R04880, EC 1.1.1.1). Catalysed by alcohol dehydrogenase, propanol-preferring: Hbl1158_03510, Hbl1158_07335.
- Creatinine <=> Creatine. Creatinine + H2O <=> Creatine (R01884, EC 3.5.2.10). Catalysed by creatinine amidohydrolase: Hbl1158_03515, Hbl1158_06055, Hbl1158_11365.
- N-Methylhydantoin <=> N-Carbamoylsarcosine. ATP + N-Methylhydantoin + 2 H2O <=> ADP + Orthophosphate + N-Carbamoylsarcosine (R03187, EC 3.5.2.14). Catalysed by N-methylhydantoinase A: Hbl1158_13715; N-methylhydantoinase B: Hbl1158_13710.
- sn-Glycerol 3-phosphate <=> Glycerol. ATP + Glycerol <=> ADP + sn-Glycerol 3-phosphate (R00847, EC 2.7.1.30). Catalysed by glycerol kinase: glpK (Hbl1158_11930).
- sn-Glycerol 3-phosphate <=> Glycerone phosphate. sn-Glycerol 3-phosphate + FAD <=> Glycerone phosphate + FADH2 (R00848, EC 1.1.5.3). Catalysed by glycerol-3-phosphate dehydrogenase: glpA (Hbl1158_11920); glycerol-3-phosphate dehydrogenase subunit B: glpB (Hbl1158_11915); glycerol-3-phosphate dehydrogenase subunit C: Hbl1158_11910.
- 1,2-Diacyl-3-alpha-D-glucosyl-sn-glycerol <=> alpha-Kojibiosyldiacylglycerol. UDP-glucose + 1,2-Diacyl-3-alpha-D-glucosyl-sn-glycerol <=> UDP + alpha-Kojibiosyldiacylglycerol (R05164, EC 2.4.1.208). Catalysed by 1,2-diacylglycerol-3-alpha-glucose alpha-1,2-glucosyltransferase: Hbl1158_11430.
- 4-Deoxy-L-threo-hex-4-enopyranuronate <=> 5-Dehydro-4-deoxy-D-glucuronate (R13196, EC 4.2.99.25). Catalysed by unsaturated pyranuronate lyase: Hbl1158_07120.
- CDP-diacylglycerol <=> Phosphatidylglycerophosphate. CDP-diacylglycerol + sn-Glycerol 3-phosphate <=> CMP + Phosphatidylglycerophosphate (R01801, EC 2.7.8.5). Catalysed by CDP-diacylglycerol---glycerol-3-phosphate 3-phosphatidyltransferase: Hbl1158_05780.
- D-Glucose 6-phosphate <=> D-Glucose. ATP + D-Glucose <=> ADP + D-Glucose 6-phosphate (R00299, EC 2.7.1.2). Catalysed by glucokinase: Hbl1158_04575.
- D-Glucose 6-phosphate <=> D-Fructose 6-phosphate (R00771, EC 5.3.1.9). Catalysed by glucose-6-phosphate isomerase: Hbl1158_13920.
- Glutathione <=> Cys-Gly. Glutathione + H2O <=> Cys-Gly + L-Glutamate (R00494, EC 3.4.19.13). Catalysed by gamma-glutamyltranspeptidase / glutathione hydrolase: ggt (Hbl1158_13830).
- Glutathione <=> (5-L-Glutamyl)-L-amino acid. Glutathione + L-Amino acid <=> Cys-Gly + (5-L-Glutamyl)-L-amino acid (R01262, EC 2.3.2.2). Catalysed by gamma-glutamyltranspeptidase / glutathione hydrolase: ggt.
- R-S-Glutathione <=> R-S-Cysteinylglycine. R-S-Glutathione + H2O <=> R-S-Cysteinylglycine + L-Glutamate (R03916, EC 2.3.2.2). Catalysed by gamma-glutamyltranspeptidase / glutathione hydrolase: ggt.
- L-Asparagine <=> L-Aspartate. L-Asparagine + H2O <=> L-Aspartate + Ammonia (R00485, EC 3.5.1.1). Catalysed by L-asparaginase / beta-aspartyl-peptidase: Hbl1158_05775.
- L-Asparagine <=> L-Aspartate. ATP + L-Aspartate + L-Glutamine + H2O <=> AMP + Diphosphate + L-Asparagine + L-Glutamate (R00578, EC 6.3.5.4). Catalysed by asparagine synthase (glutamine-hydrolysing): Hbl1158_07920, Hbl1158_15120.
- ITP <=> IDP. ITP + H2O <=> IDP + Orthophosphate (R00719, EC 3.6.1.73). Catalysed by inosine/xanthosine triphosphatase: Hbl1158_05585.
- ITP <=> IMP. ITP + H2O <=> IMP + Diphosphate (R00720, EC 3.6.1.66). Catalysed by XTP/dITP diphosphohydrolase: Hbl1158_14200.
- ITP <=> IDP. ATP + IDP <=> ADP + ITP (R00722, EC 2.7.4.6). Catalysed by nucleoside-diphosphate kinase: ndk.
- Ethanol <=> Acetaldehyde. Ethanol + NAD+ <=> Acetaldehyde + NADH + H+ (R00754, EC 1.1.1.1). Catalysed by alcohol dehydrogenase, propanol-preferring: Hbl1158_03510, Hbl1158_07335.
- D-Ribose <=> D-Ribose 5-phosphate. ATP + D-Ribose <=> ADP + D-Ribose 5-phosphate (R01051, EC 2.7.1.15). Catalysed by ribokinase: Hbl1158_03480.
- ADP-ribose <=> D-Ribose 5-phosphate. ADP-ribose + H2O <=> AMP + D-Ribose 5-phosphate (R01054, EC 3.6.1.13, 3.6.1.-). Catalysed by ADP-ribose diphosphatase: Hbl1158_13740, Hbl1158_14250.
- O-Acetyl-L-homoserine <=> L-Homocysteine. O-Acetyl-L-homoserine + Hydrogen sulfide <=> L-Homocysteine + Acetate (R01287, EC 2.5.1.49). Catalysed by O-acetylhomoserine (thiol)-lyase: Hbl1158_01595, Hbl1158_01605.
- D-Xylose <=> D-Xylono-1,4-lactone. D-Xylose + NADP+ <=> D-Xylono-1,4-lactone + NADPH + H+ (R12643, EC 1.1.1.424). Catalysed by D-xylose 1-dehydrogenase (NADP+, D-xylono-1,4-lactone-forming): Hbl1158_12160, Hbl1158_15055.
- Cob(I)alamin <=> Cobamide coenzyme. ATP + Cob(I)alamin <=> Triphosphate + Cobamide coenzyme (R01492, EC 2.5.1.17). Catalysed by cob(I)alamin adenosyltransferase: Hbl1158_04060; cob(I)alamin adenosyltransferase: Hbl1158_02660.
- Deoxycytidine <=> dCMP. dCMP + H2O <=> Deoxycytidine + Orthophosphate (R01664, EC 3.1.3.5). Catalysed by 5'/3'-nucleotidase: surE, Hbl1158_11945.
- Pyridoxal <=> Pyridoxine. Pyridoxine + NADP+ <=> Pyridoxal + NADPH + H+ (R01708, EC 1.1.1.65). Catalysed by pyridoxine 4-dehydrogenase: Hbl1158_09135.
- O-Acetyl-L-homoserine <=> L-Homoserine. Acetyl-CoA + L-Homoserine <=> CoA + O-Acetyl-L-homoserine (R01776, EC 2.3.1.31). Catalysed by homoserine O-acetyltransferase/O-succinyltransferase: metX.
- O-Acetyl-L-homoserine <=> L-Homocysteine. O-Acetyl-L-homoserine + Thiosulfate + Thioredoxin + H+ <=> L-Homocysteine + Sulfite + Thioredoxin disulfide + Acetate (R02026). Catalysed by O-acetylhomoserine (thiol)-lyase: Hbl1158_01595, Hbl1158_01605.
- Imidazole-4-acetaldehyde <=> Imidazole-4-acetate. Imidazole-4-acetaldehyde + NAD+ + H2O <=> Imidazole-4-acetate + NADH + H+ (R04065, EC 1.2.1.3). Catalysed by aldehyde dehydrogenase (NAD+): Hbl1158_12165, Hbl1158_15170.
- Nicotinamide-beta-riboside <=> Nicotinamide D-ribonucleotide. Nicotinamide D-ribonucleotide + H2O <=> Nicotinamide-beta-riboside + Orthophosphate (R02323, EC 3.1.3.5). Catalysed by 5'/3'-nucleotidase: surE, Hbl1158_11945.
- Nicotinamide D-ribonucleotide <=> NAD+. ATP + Nicotinamide D-ribonucleotide <=> Diphosphate + NAD+ (R00137, EC 2.7.7.1). Catalysed by nicotinamide-nucleotide adenylyltransferase: Hbl1158_05955, Hbl1158_15590.
- Nicotinamide D-ribonucleotide <=> Nicotinate D-ribonucleotide. Nicotinamide D-ribonucleotide + H2O <=> Nicotinate D-ribonucleotide + Ammonia (R02322, EC 3.5.1.42). Catalysed by nicotinamide-nucleotide amidase: Hbl1158_02295.
- Deoxycytidine <=> Deoxyuridine. Deoxycytidine + H2O <=> Deoxyuridine + Ammonia (R02485, EC 3.5.4.5). Catalysed by cytidine deaminase: cdd.
- Deoxyuridine <=> dUMP. ATP + Deoxyuridine <=> ADP + dUMP (R02099, EC 2.7.1.21). Catalysed by thymidine kinase: Hbl1158_08880.
- Deoxyuridine <=> dUMP. dUMP + H2O <=> Deoxyuridine + Orthophosphate (R02102, EC 3.1.3.5). Catalysed by 5'/3'-nucleotidase: surE, Hbl1158_11945.
- Deoxyuridine <=> Uracil. Deoxyuridine + Orthophosphate <=> Uracil + 2-Deoxy-D-ribose 1-phosphate (R02484, EC 2.4.2.3). Catalysed by uridine phosphorylase: Hbl1158_10590.
- (R)-S-Lactoylglutathione <=> Methylglyoxal. (R)-S-Lactoylglutathione <=> Glutathione + Methylglyoxal (R02530, EC 4.4.1.5). Catalysed by lactoylglutathione lyase: Hbl1158_02550, Hbl1158_08500.
- beta-D-Fructose 6-phosphate <=> alpha-D-Glucose 6-phosphate. alpha-D-Glucose 6-phosphate <=> beta-D-Fructose 6-phosphate (R02740, EC 5.3.1.9). Catalysed by glucose-6-phosphate isomerase: Hbl1158_13920.
- 2-Deoxy-D-ribose 1-phosphate <=> 2-Deoxy-D-ribose 5-phosphate (R02749, EC 5.4.2.7). Catalysed by phosphopentomutase: Hbl1158_12090.
- 2-Deoxy-D-ribose 5-phosphate <=> D-Glyceraldehyde 3-phosphate. 2-Deoxy-D-ribose 5-phosphate <=> D-Glyceraldehyde 3-phosphate + Acetaldehyde (R01066, EC 4.1.2.4). Catalysed by deoxyribose-phosphate aldolase: deoC (Hbl1158_05755).
- 2-Deoxy-D-ribose 5-phosphate <=> Deoxyribose. 2-Deoxy-D-ribose 5-phosphate + ADP <=> Deoxyribose + ATP (R02750, EC 2.7.1.15). Catalysed by ribokinase: Hbl1158_03480.
- 3-Oxoacyl-[acyl-carrier protein] <=> (3R)-3-Hydroxyacyl-[acyl-carrier protein]. (3R)-3-Hydroxyacyl-[acyl-carrier protein] + NADP+ <=> 3-Oxoacyl-[acyl-carrier protein] + NADPH + H+ (R02767, EC 1.1.1.100). Catalysed by 3-oxoacyl-[acyl-carrier protein] reductase: Hbl1158_02040, Hbl1158_03250, Hbl1158_15245.
- XTP <=> Xanthosine 5'-phosphate. XTP + H2O <=> Xanthosine 5'-phosphate + Diphosphate (R02720, EC 3.6.1.66). Catalysed by XTP/dITP diphosphohydrolase: Hbl1158_14200.
- 4-Trimethylammoniobutanal <=> 4-Trimethylammoniobutanoate. 4-Trimethylammoniobutanal + NAD+ + H2O <=> 4-Trimethylammoniobutanoate + NADH + H+ (R03283, EC 1.2.1.3). Catalysed by aldehyde dehydrogenase (NAD+): Hbl1158_12165, Hbl1158_15170.
- 3'-AMP <=> Adenosine. 3'-AMP + H2O <=> Adenosine + Orthophosphate (R01562, EC 3.1.3.6). Catalysed by 5'/3'-nucleotidase: surE, Hbl1158_11945.
- 3'-UMP <=> Uridine. 3'-UMP + H2O <=> Uridine + Orthophosphate (R01877, EC 3.1.3.6). Catalysed by 5'/3'-nucleotidase: surE, Hbl1158_11945.
- Carbamate <=> Carbamoyl phosphate. ATP + Carbamate <=> ADP + Carbamoyl phosphate (R01395, EC 6.3.5.5). Catalysed by carbamoyl-phosphate synthase large subunit: carB; carbamoyl-phosphate synthase small subunit: carA.
- L-Selenocysteine <=> L-Alanine + Hydrogen selenide. L-Selenocysteine + Reduced acceptor <=> Hydrogen selenide + L-Alanine + Acceptor (R03599, EC 4.4.1.16). Catalysed by cysteine desulfurase / selenocysteine lyase: Hbl1158_01085.
- Glutaminyl-tRNA <=> L-Glutamyl-tRNA(Gln). Glutaminyl-tRNA + L-Glutamate + Orthophosphate + ADP <=> L-Glutamyl-tRNA(Gln) + L-Glutamine + ATP + H2O (R03905, EC 6.3.5.7). Catalysed by aspartyl-tRNA(Asn)/glutamyl-tRNA(Gln) amidotransferase subunit A: gatA (Hbl1158_07895), Hbl1158_08255, Hbl1158_13720; aspartyl-tRNA(Asn)/glutamyl-tRNA(Gln) amidotransferase subunit B: gatB (Hbl1158_03410); aspartyl-tRNA(Asn)/glutamyl-tRNA(Gln) amidotransferase subunit C: gatC (Hbl1158_07900); glutamyl-tRNA(Gln) amidotransferase subunit E: gatE (Hbl1158_09275); glutamyl-tRNA(Gln) amidotransferase subunit D: gatD (Hbl1158_06135).
- 3'-CMP <=> Cytidine. 3'-CMP + H2O <=> Cytidine + Orthophosphate (R02370, EC 3.1.3.6). Catalysed by 5'/3'-nucleotidase: surE, Hbl1158_11945.
- 2-Hydroxyglutarate <=> 2-Hydroxyglutaryl-CoA. Acetyl-CoA + 2-Hydroxyglutarate <=> Acetate + 2-Hydroxyglutaryl-CoA (R04000, EC 2.8.3.12). Catalysed by glutaconate CoA-transferase, subunit A: Hbl1158_15340; glutaconate CoA-transferase, subunit B: Hbl1158_15345.
- 2-Methylbut-2-enoyl-CoA <=> (S)-2-Methylbutanoyl-CoA. (S)-2-Methylbutanoyl-CoA + Acceptor <=> 2-Methylbut-2-enoyl-CoA + Reduced acceptor (R03172, EC 1.3.8.7). Catalysed by acyl-CoA dehydrogenase: Hbl1158_05380, Hbl1158_15605.
- 4-Hydroxyphenylethanol <=> 4-Hydroxyphenylacetaldehyde. 4-Hydroxyphenylethanol + NAD+ <=> 4-Hydroxyphenylacetaldehyde + NADH + H+ (R04304, EC 1.1.1.90). Catalysed by aryl-alcohol dehydrogenase: Hbl1158_03540.
- 3-(3-Hydroxyphenyl)propanoic acid <=> 3-(2,3-Dihydroxyphenyl)propanoate. 3-(3-Hydroxyphenyl)propanoic acid + Oxygen + NADH + H+ <=> 3-(2,3-Dihydroxyphenyl)propanoate + H2O + NAD+ (R06786, EC 1.14.13.127). Catalysed by 3-(3-hydroxy-phenyl)propionate hydroxylase: Hbl1158_15235.
- 5-Hydroxyindoleacetaldehyde <=> 5-Hydroxyindoleacetate. 5-Hydroxyindoleacetaldehyde + NAD+ + H2O <=> 5-Hydroxyindoleacetate + H+ + NADH (R04903, EC 1.2.1.3). Catalysed by aldehyde dehydrogenase (NAD+): Hbl1158_12165, Hbl1158_15170.
- Selenohomocysteine <=> L-Selenomethionine. Selenohomocysteine + 5-Methyltetrahydropteroyltri-L-glutamate <=> L-Selenomethionine + Tetrahydropteroyltri-L-glutamate (R09365, EC 2.1.1.14). Catalysed by 5-methyltetrahydropteroyltriglutamate--homocysteine methyltransferase: Hbl1158_08370, Hbl1158_08375.
- L-Selenomethionine <=> Selenomethionyl-tRNA(Met). ATP + L-Selenomethionine + tRNA(Met) <=> AMP + Diphosphate + Selenomethionyl-tRNA(Met) (R04773, EC 6.1.1.10). Catalysed by methionyl-tRNA synthetase: metG (Hbl1158_07435).
- Guanosine 3'-phosphate <=> Guanosine. Guanosine 3'-phosphate + H2O <=> Guanosine + Orthophosphate (R02148, EC 3.1.3.6). Catalysed by 5'/3'-nucleotidase: surE, Hbl1158_11945.
- trans-3-Chloroacrylic acid <=> trans-3-Chloroallyl aldehyde. trans-3-Chloroallyl aldehyde + H2O <=> trans-3-Chloroacrylic acid + 2 H+ (R05237, EC 1.2.1.3). Catalysed by aldehyde dehydrogenase (NAD+): Hbl1158_12165, Hbl1158_15170.
- trans-3-Chloroallyl aldehyde <=> trans-3-Chloro-2-propene-1-ol. trans-3-Chloro-2-propene-1-ol + NAD+ <=> trans-3-Chloroallyl aldehyde + NADH + H+ (R05233, EC 1.1.1.1). Catalysed by alcohol dehydrogenase, propanol-preferring: Hbl1158_03510, Hbl1158_07335.
- cis-3-Chloroacrylic acid <=> cis-3-Chloroallyl aldehyde. cis-3-Chloroallyl aldehyde + H2O <=> cis-3-Chloroacrylic acid + 2 H+ (R05238, EC 1.2.1.3). Catalysed by aldehyde dehydrogenase (NAD+): Hbl1158_12165, Hbl1158_15170.
- cis-3-Chloroallyl aldehyde <=> cis-3-Chloro-2-propene-1-ol. cis-3-Chloro-2-propene-1-ol + NAD+ <=> cis-3-Chloroallyl aldehyde + NADH + H+ (R05234, EC 1.1.1.1). Catalysed by alcohol dehydrogenase, propanol-preferring: Hbl1158_03510, Hbl1158_07335.
- Chloroacetic acid <=> Chloroacetaldehyde. Chloroacetaldehyde + NAD+ + H2O <=> Chloroacetic acid + NADH + H+ (R05286, EC 1.2.1.3). Catalysed by aldehyde dehydrogenase (NAD+): Hbl1158_12165, Hbl1158_15170.
- Chloroacetic acid <=> Glycolate. Chloroacetic acid + H2O <=> Glycolate + Hydrochloric acid (R05287, EC 3.8.1.2). Catalysed by 2-haloacid dehalogenase: Hbl1158_06230.
- 4-Chlorocatechol <=> 5-Chloro-2-hydroxymuconic semialdehyde. 4-Chlorocatechol + Oxygen <=> 5-Chloro-2-hydroxymuconic semialdehyde (R05406, EC 1.13.11.2). Catalysed by catechol 2,3-dioxygenase: Hbl1158_07430.
- Cobalt-precorrin 3 <=> Cobalt-precorrin 4. Cobalt-precorrin 3 + S-Adenosyl-L-methionine <=> Cobalt-precorrin 4 + S-Adenosyl-L-homocysteine (R05809, EC 2.1.1.131). Catalysed by precorrin-3B C17-methyltransferase / cobalt-factor III methyltransferase: Hbl1158_00230, cobJ.
- L-Allothreonine <=> Glycine. L-Allothreonine <=> Glycine + Acetaldehyde (R06171, EC 4.1.2.48). Catalysed by threonine aldolase: Hbl1158_01950.
- (R)-Lipoate <=> Lipoyl-AMP. ATP + (R)-Lipoate <=> Diphosphate + Lipoyl-AMP (R07770, EC 6.3.1.20). Catalysed by lipoate---protein ligase: Hbl1158_04005.
- Propan-2-ol <=> Acetone. Propan-2-ol + NAD+ <=> Acetone + NADH + H+ (R10703, EC 1.1.1.-). Catalysed by NAD+-dependent secondary alcohol dehydrogenase Adh1: Hbl1158_04870.
- (S)-2-Aminobutanoate <=> 2-Oxobutanoate. (S)-2-Aminobutanoate + 2-Oxoglutarate <=> 2-Oxobutanoate + L-Glutamate (R10991, EC 2.6.1.42). Catalysed by branched-chain amino acid aminotransferase: Hbl1158_05205.
- (R)-Lipoate <=> Enzyme N6-(lipoyl)lysine. ATP + (R)-Lipoate + [Lipoyl-carrier protein]-L-lysine <=> Protein N6-(lipoyl)lysine + AMP + Diphosphate (R11143, EC 6.3.1.20). Catalysed by lipoate---protein ligase: Hbl1158_04005.
- (R)-Lipoate <=> Lipoylprotein. ATP + (R)-Lipoate + Glycine cleavage system H <=> Lipoylprotein + AMP + Diphosphate (R12433, EC 6.3.1.20). Catalysed by lipoate---protein ligase: Hbl1158_04005.
- Dihydrolipoate <=> Dihydrolipoyl-AMP. ATP + Dihydrolipoate <=> Dihydrolipoyl-AMP + Diphosphate (R12434). Catalysed by lipoate---protein ligase: Hbl1158_04005.

## Other genes on the map
- ahaH (Hbl1158_05100): ATP synthase archaeal subunit H [K02107]
- Hbl1158_05130: ATP synthase subunit A [K02117; EC 7.1.2.2, 7.2.2.1]
- Hbl1158_05135: ATP synthase subunit B [K02118]
- Hbl1158_05120: V-type ATP synthase subunit C [K02119]
- Hbl1158_05140: V-type ATP synthase subunit D [K02120]
- Hbl1158_05115: V-type ATP synthase subunit E [K02121]
- Hbl1158_05125: V-type ATP synthase subunit F [K02122]
- Hbl1158_05105: V-type ATP synthase subunit I [K02123]
- Hbl1158_05110: hypothetical protein [K02124]
- Hbl1158_02505: cbb3-type cytochrome c oxidase subunit I [K02274; EC 7.1.1.9]
- coxB (Hbl1158_13315): cytochrome c oxidase subunit II [K02275; EC 7.1.1.9]
- Hbl1158_12300: heme-copper oxidase subunit III [K02276; EC 7.1.1.9]
- Hbl1158_15280: 2Fe-2S iron-sulfur cluster-binding protein [K02639]
- Hbl1158_10585: FAD-dependent oxidoreductase [K03885; EC 1.6.5.9]
- Hbl1158_11840: FAD-dependent oxidoreductase [K03885; EC 1.6.5.9]
- Hbl1158_07660: glucose 1-dehydrogenase [K22969; EC 1.1.1.47]
- Hbl1158_06300: TIGR00300 family protein [K28013; EC 4.3.1.12]

## Modules complete in this genome
- Valine/isoleucine biosynthesis, pyruvate => valine / 2-oxobutanoate => isoleucine (M00019)
- Tryptophan biosynthesis, chorismate => tryptophan (M00023)
- C10-C20 isoprenoid biosynthesis, bacteria (M00364)
- C10-C20 isoprenoid biosynthesis, archaea (M00365)
- Histidine biosynthesis, PRPP => histidine (M00026)
- De novo purine biosynthesis, PRPP + glutamine => IMP (M00048)
- Adenine ribonucleotide biosynthesis, IMP => ADP,ATP (M00049)
- Pyrimidine ribonucleotide biosynthesis, UMP => UDP/UTP,CDP/CTP (M00052)
- beta-Oxidation, acyl-CoA synthesis (M00086)
- Succinate dehydrogenase, prokaryotes (M00149)
- Citrate cycle, first carbon oxidation, oxaloacetate => 2-oxoglutarate (M00010)
- Citrate cycle, second carbon oxidation, 2-oxoglutarate => oxaloacetate (M00011)
- Glyoxylate cycle (M00012)
- Glycolysis, core module involving three-carbon compounds (M00002)
- PRPP biosynthesis, ribose-5P => PRPP (M00005)
- Citrate cycle (TCA cycle, Krebs cycle) (M00009)
- Threonine biosynthesis, aspartate => homoserine => threonine (M00018)
- F420 biosynthesis, archaea (M00378)
- Propanoyl-CoA metabolism, propanoyl-CoA => succinyl-CoA (M00741)
- Ornithine biosynthesis, mediated by LysW, glutamate => ornithine (M00763)
- Cytochrome c oxidase, prokaryotes (M00155)
- Galactonate degradation, De Ley-Doudoroff pathway, galactonate => glycerate-3P (M00552)
- Glycine cleavage system (M00621)
- Isoleucine biosynthesis, threonine => 2-oxobutanoate => isoleucine (M00570)
- V/A-type ATPase, prokaryotes (M00159)
- Leucine biosynthesis, 2-oxoisovalerate => 2-oxoisocaproate (M00432)
- CAM (Crassulacean acid metabolism), dark (M00168)
- Pyruvate oxidation, pyruvate => acetyl-CoA (M00307)
- Semi-phosphorylative Entner-Doudoroff pathway, gluconate => glycerate-3P (M00308)
- C5 isoprenoid biosynthesis, mevalonate pathway, archaea (M00849)
- Arginine biosynthesis, ornithine => arginine (M00844)
- Heme biosynthesis, archaea, siroheme => heme (M00847)
- Molybdenum cofactor biosynthesis, GTP => molybdenum cofactor (M00880)
- Coenzyme A biosynthesis, archaea, 2-oxoisovalerate => 4-phosphopantoate => CoA (M00914)
- UDP-GlcNAc biosynthesis, prokaryotes, Fru-6P => UDP-GlcNAc (M00909)
- Pyridoxal phosphate biosynthesis, R5P + glyceraldehyde-3P + glutamine => pyridoxal-P (M00916)
- Bacterioruberin biosynthesis, archaea, lycopene => bacterioruberin (M01041)

## Related pathways
- Glycolysis / Gluconeogenesis; Citrate cycle (TCA cycle); Pentose phosphate pathway; Pentose and glucuronate interconversions; Fructose and mannose metabolism; Galactose metabolism; Ascorbate and aldarate metabolism; Fatty acid biosynthesis; Fatty acid degradation; Steroid biosynthesis; Ubiquinone and other terpenoid-quinone biosynthesis; Oxidative phosphorylation; Arginine biosynthesis; Purine metabolism; Pyrimidine metabolism; Alanine, aspartate and glutamate metabolism; Glycine, serine and threonine metabolism; Monobactam biosynthesis; Cysteine and methionine metabolism; Valine, leucine and isoleucine degradation; Valine, leucine and isoleucine biosynthesis; Lysine biosynthesis; Lysine degradation; Arginine and proline metabolism; Histidine metabolism; Tyrosine metabolism; Phenylalanine metabolism; Chlorocyclohexane and chlorobenzene degradation; Benzoate degradation; Tryptophan metabolism; Phenylalanine, tyrosine and tryptophan biosynthesis; Novobiocin biosynthesis; Phenazine biosynthesis; beta-Alanine metabolism; Taurine and hypotaurine metabolism; Selenocompound metabolism; Cyanoamino acid metabolism; D-Amino acid metabolism; Glutathione metabolism; Starch and sucrose metabolism; Amino sugar and nucleotide sugar metabolism; Streptomycin biosynthesis; Biosynthesis of various nucleotide sugars; Glycerolipid metabolism; Inositol phosphate metabolism; Glycerophospholipid metabolism; alpha-Linolenic acid metabolism; Pyruvate metabolism; Xylene degradation; Chloroalkane and chloroalkene degradation; Naphthalene degradation; Aminobenzoate degradation; Glyoxylate and dicarboxylate metabolism; Propanoate metabolism; Styrene degradation; Butanoate metabolism; C5-Branched dibasic acid metabolism; One carbon pool by folate; Methane metabolism; Carbon fixation by Calvin cycle; Other carbon fixation pathways; Thiamine metabolism; Riboflavin metabolism; Vitamin B6 metabolism; Nicotinate and nicotinamide metabolism; Pantothenate and CoA biosynthesis; Biotin metabolism; Lipoic acid metabolism; Folate biosynthesis; Porphyrin metabolism; Terpenoid backbone biosynthesis; Carotenoid biosynthesis; Pinene, camphor and geraniol degradation; Sesquiterpenoid and triterpenoid biosynthesis; Nitrogen metabolism; Sulfur metabolism; Steroid degradation; Biosynthesis of various plant secondary metabolites
